One subsystem of iGC535_FructoseHigh (abzuniga22/gem3), a genome-scale metabolic model of Nitrosomonas europaea: 17 reactions and 15 genes.

1. Acetylornithine transaminase, EC 2.6.1.11
   N2-Acetyl-L-ornithine + 2-Oxoglutarate ⇌ N-Acetyl-L-glutamate 5-semialdehyde + L-Glutamate  (cytosol)
   Genes: ALW85_RS07530

2. N-acetyl-g-glutamyl-phosphate reductase, EC 1.2.1.38
   N-Acetyl-L-glutamate 5-semialdehyde + NADP+ + Phosphate ⇌ N-Acetyl-L-glutamyl 5-phosphate + H+ + NADPH  (cytosol)
   Genes: ALW85_RS07750

3. N-acetylglutamate synthase, EC 2.3.1.1
   Acetyl-CoA + L-Glutamate → N-Acetyl-L-glutamate + CoA + H+  (cytosol)
   Genes: ALW85_RS04065

4. Acetylglutamate kinase, EC 2.7.2.8
   N-Acetyl-L-glutamate + ATP → N-Acetyl-L-glutamyl 5-phosphate + ADP  (cytosol)
   Genes: ALW85_RS05240

5. Ornithine transacetylase, EC 2.3.1.35
   N2-Acetyl-L-ornithine + L-Glutamate ⇌ N-Acetyl-L-glutamate + Ornithine  (cytosol)
   Genes: ALW85_RS11565

6. Ornithine carbamoyltransferase, EC 2.1.3.3
   Carbamoyl phosphate + Ornithine ⇌ L-Citrulline + H+ + Phosphate  (cytosol)
   Genes: ALW85_RS07525

7. Glutamate 5-kinase, EC 2.7.2.11
   ATP + L-Glutamate → ADP + L-Glutamate 5-phosphate  (cytosol)
   Genes: ALW85_RS06715

8. Glutamate-5-semialdehyde dehydrogenase, EC 1.2.1.41
   L-Glutamate 5-phosphate + H+ + NADPH → L-Glutamate 5-semialdehyde + NADP+ + Phosphate  (cytosol)
   Genes: ALW85_RS11265

9. L-glutamate 5-semialdehyde dehydratase (spontaneous)
   L-Glutamate 5-semialdehyde ⇌ 1-Pyrroline-5-carboxylate + H+ + H2O  (cytosol)

10. Pyrroline-5-carboxylate reductase, EC 1.5.1.2
   1-Pyrroline-5-carboxylate + 2 H+ + NADPH → NADP+ + L-Proline  (cytosol)
   Genes: ALW85_RS02080

11. Pyrroline-5-carboxylate reductase(nadh), EC 1.5.1.2, 1.5.99.8
   1-Pyrroline-5-carboxylate + 2 H+ + NADH → NAD+ + L-Proline  (cytosol)
   Genes: ALW85_RS02080

12. Succinate-semialdehyde dehydrogenase (NAD), EC 1.2.1.16, 1.2.1.24
   H2O + NAD+ + Succinic semialdehyde → 2 H+ + NADH + Succinate  (cytosol)
   Genes: ALW85_RS10410

13. Agmatinase, EC 3.5.3.11
   H2O + Agmatine → Putrescine + Urea  (cytosol)
   Genes: ALW85_RS05945
   Note: Reaction included by getModelFromHomology

14. Putrescine Transaminase, EC 2.6.1.29, 2.6.1.82
   2-Oxoglutarate + Putrescine → 4-Aminobutanal + L-Glutamate  (cytosol)
   Genes: ALW85_RS00750

15. Spermidine synthase, EC 2.5.1.16
   S-Adenosylmethioninamine + Putrescine → 5-Methylthioadenosine + H+ + Spermidine  (cytosol)
   Genes: ALW85_RS01830

16. Aminopeptidase (pro-gly)
   H2O + L-Prolinylglycine → Glycine + L-Proline  (cytosol)
   Genes: ALW85_RS02330 or ALW85_RS03285
   Note: Reaction included by getModelFromHomology

17. Succinate-semialdehyde dehydrogenase (NADP), EC 1.2.1.16, 1.2.1.79
   H2O + NADP+ + Succinic semialdehyde → 2 H+ + NADPH + Succinate  (cytosol)
   Genes: ALW85_RS10410
   Note: Reaction included by getModelFromHomology

Genes: ALW85_RS05240, ALW85_RS04065, ALW85_RS07530, ALW85_RS07750, ALW85_RS11265, ALW85_RS06715, ALW85_RS07525, ALW85_RS11565, ALW85_RS02080, ALW85_RS00750, ALW85_RS01830, ALW85_RS10410, ALW85_RS05945, ALW85_RS02330, ALW85_RS03285

Subsystem: Arginine and Proline Metabolism